One subsystem of Path2Models BMID000000141907, a genome-scale metabolic model of Caldilinea aerophila (strain DSM 14535 / JCM 11387 / NBRC 104270 / STL-6-O1): 1 reaction and 5 genes.
The model assigns no subsystems; reactions are grouped by the KEGG pathway of their KEGG reaction, so a group may be only a fragment of its pathway. Arrows are two-way because the pipeline did not curate directions.

reaction | equation | compartment | EC | gene rule | PMID
GDPmannose:dolichyl-phosphate O-beta-D-mannosyltransferase | H(+) + GDP-alpha-D-mannose + Dolichyl phosphate <-> Dolichyl phosphate D-mannose + GDP(2-) | intracellular | 2.4.1.83 | CLDAP_10920 or CLDAP_11780 or CLDAP_20770 or CLDAP_21460 or CLDAP_23270 | -

Subsystem: N-Glycan biosynthesis